Cysteine Metabolism in an organism or community that the file does not name
Subsystem of 136 (SBRG/bigg_models), a genome-scale metabolic model of an organism or community that the file does not name. It holds 14 reactions and 25 genes.

- H2O + Cys-Gly -> Glycine + L-Cysteine in the cytosol. Alanyl aminopeptidase (cys-gly) (EC 3.4.11.1, 3.4.11.2, 3.4.11.23), encoded by ECIAI39_0414 or ECIAI39_2215 or ECIAI39_4733 or ECIAI39_2724.
- L-Cysteine + H2O -> Pyruvate + Ammonium + Hydrogen sulfide in the cytosol. Cysteine Desulfhydrase (EC 4.4.1.1, 4.4.1.28, 4.4.1.8), encoded by ECIAI39_4312 or ECIAI39_3502.
- O-Acetyl-L-serine + Hydrogen sulfide -> L-Cysteine + Acetate + H+ in the cytosol. Cysteine synthase (EC 2.5.1.47, 2.5.1.65), encoded by ECIAI39_2560 or ECIAI39_2566.
- D-Cysteine + H2O -> Pyruvate + Ammonium + Hydrogen sulfide in the cytosol. D-cysteine desulfhydrase (EC 4.4.1.15), encoded by ECIAI39_1136.
- 2 H+ + 3-Sulfino-L-alanine -> L-Alanine + sulfur dioxide in the cytosol. L-cysteine sulfinic acid desulfurase (EC 4.1.1.12, 4.4.1.1), encoded by ECIAI39_3232.
- Hydrogen cyanide + Mercaptopyruvate -> Pyruvate + Thiocyanate + H+ in the cytosol. 3-mercaptopyruvate sulfurtransferase (EC 2.8.1.2), encoded by ECIAI39_2722.
- ATP + GTP + H2O + Sulfate -> GDP + Phosphate + Diphosphate + Adenosine 5'-phosphosulfate in the cytosol. Sulfate adenyltransferase (EC 2.7.7.4), encoded by ECIAI39_2940 and ECIAI39_2941.
- ATP + Adenosine 5'-phosphosulfate -> ADP + 3'-Phosphoadenylyl sulfate + H+ in the cytosol. Adenylyl-sulfate kinase (EC 2.7.1.25), encoded by ECIAI39_2939.
- Reduced thioredoxin + 3'-Phosphoadenylyl sulfate -> Sulfite + 2 H+ + Adenosine 3',5'-bisphosphate + Oxidized thioredoxin in the cytosol. Phosphoadenylyl-sulfate reductase (thioredoxin) (EC 1.8.4.8), encoded by (ECIAI39_2944 and ECIAI39_2790) or (ECIAI39_2944 and ECIAI39_3006).
- Adenosine 3',5'-bisphosphate + H2O -> AMP + Phosphate in the cytosol. 3',5'-bisphosphate nucleotidase (EC 3.1.3.7, 3.1.3.97), encoded by ECIAI39_4686.
- 3 NADPH + 5 H+ + Sulfite -> 3 NADP+ + 3 H2O + Hydrogen sulfide in the cytosol. SULRi, encoded by ECIAI39_2945 and ECIAI39_2946.
- glutaredoxin (reduced) + 3'-Phosphoadenylyl sulfate -> Adenosine 3',5'-bisphosphate + Sulfite + 2 H+ + glutaredoxin (oxidized) in the cytosol. Phosphoadenylyl-sulfate reductase (glutaredoxin) (EC 1.8.4.8), encoded by (ECIAI39_2944 and ECIAI39_0828) or (ECIAI39_2944 and ECIAI39_2099) or (ECIAI39_2944 and ECIAI39_1402) or (ECIAI39_2944 and ECIAI39_4131).
- L-Serine + Acetyl-CoA <-> CoA + O-Acetyl-L-serine in the cytosol. Serine O-acetyltransferase (EC 2.3.1.30), encoded by ECIAI39_4128.
- S-Sulfo-L-cysteine + 2 Reduced glutathione -> L-Cysteine + Oxidized glutathione + Sulfite + H+ in the cytosol. S-sulfo-L-cysteine sulfite lyase, no gene assigned.

Genes: ECIAI39_2939, ECIAI39_0414, ECIAI39_2215, ECIAI39_4733, ECIAI39_2724, ECIAI39_4686, ECIAI39_1136, ECIAI39_4312, ECIAI39_3502, ECIAI39_2560, ECIAI39_2566, ECIAI39_3232, ECIAI39_2722, ECIAI39_2944, ECIAI39_2790, ECIAI39_3006, ECIAI39_0828, ECIAI39_2099, ECIAI39_1402, ECIAI39_4131, ECIAI39_2940, ECIAI39_2941, ECIAI39_4128, ECIAI39_2945, ECIAI39_2946